Degradation of aromatic compounds - Naumovozyma castellii
KEGG pathway ncs01220
Organism: Naumovozyma castellii (Eukaryotes > Fungi > Ascomycetes > Saccharomycetes)
Genes are placed on KEGG's reference pathway by orthology. The organism may not use every step.
Class: Pathway map

[Reactions]
* 6-Hydroxyhexanoic acid => Adipate semialdehyde. 6-Hydroxyhexanoic acid + NADP+ <=> Adipate semialdehyde + NADPH + H+ (R05231, EC 1.1.1.2). Catalysed by alcohol dehydrogenase (NADP+): NCAS0C03020 (NCAS_0C03020), NCAS0D01220 (NCAS_0D01220).
* 1-Hydroxymethylnaphthalene => 1-Naphthaldehyde. 1-Hydroxymethylnaphthalene + NAD+ <=> 1-Naphthaldehyde + NADH + H+ (R06917, EC 1.1.1.1). Catalysed by S-(hydroxymethyl)glutathione dehydrogenase / alcohol dehydrogenase: NCAS0A14160 (NCAS_0A14160); alcohol dehydrogenase, propanol-preferring: NCAS0A07780 (NCAS_0A07780), NCAS0I01720 (NCAS_0I01720), NCAS0I02350 (NCAS_0I02350).
* (2-Naphthyl)methanol => 2-Naphthaldehyde. (2-Naphthyl)methanol + NAD+ <=> 2-Naphthaldehyde + NADH + H+ (R06927, EC 1.1.1.1). Catalysed by S-(hydroxymethyl)glutathione dehydrogenase / alcohol dehydrogenase: NCAS0A14160; alcohol dehydrogenase, propanol-preferring: NCAS0A07780, NCAS0I01720, NCAS0I02350.
